Cardiolipin Biosynthesis CL(a-13:0/a-13:0/14:0/i-22:0) (SMP0348280)

Organism: Homo sapiens
Category: Metabolite Pathway / Metabolic

Summary:
Cardiolipin (CL) is an important component of the inner mitochondrial membrane where it constitutes about 20% of the total lipid composition. It is essential for the optimal function of numerous enzymes that are involved in mitochondrial energy metabolism (Wikipedia). Cardiolipin biosynthesis occurs mainly in the mitochondria, but there also exists an alternative synthesis route for CDP-diacylglycerol that takes place in the endoplasmic reticulum. This second route may supplement this pathway. All membrane-localized enzymes are coloured dark green in the image. First, dihydroxyacetone phosphate (or glycerone phosphate) from glycolysis is used by the cytosolic enzyme glycerol-3-phosphate dehydrogenase [NAD(+)] to synthesize sn-glycerol 3-phosphate. Second, the mitochondrial outer membrane enzyme glycerol-3-phosphate acyltransferase esterifies an acyl-group to the sn-1 position of sn-glycerol 3-phosphate to form 1-acyl-sn-glycerol 3-phosphate (lysophosphatidic acid or LPA). Third, the enzyme 1-acyl-sn-glycerol-3-phosphate acyltransferase converts LPA into phosphatidic acid (PA or 1,2-diacyl-sn-glycerol 3-phosphate) by esterifying an acyl-group to the sn-2 position of the glycerol backbone. PA is then transferred to the inner mitochondrial membrane to continue cardiolipin synthesis. Fourth, magnesium-dependent phosphatidate cytidylyltransferase catalyzes the conversion of PA into CDP-diacylglycerol. Fifth, CDP-diacylglycerol--glycerol-3-phosphate 3-phosphatidyltransferase synthesizes phosphatidylglycerophosphate (PGP). Sixth, phosphatidylglycerophosphatase and protein-tyrosine phosphatase dephosphorylates PGP to form phosphatidylglycerol (PG). Last, cardiolipin synthase catalyzes the synthesis of cardiolipin by transferring a phosphatidyl group from a second CDP-diacylglycerol to PG. It requires a divalent metal cation cofactor.

Reactions among these elements:
1. Dihydroxyacetone phosphate + NADH => Glycerol 3-phosphate + NAD; catalyst: Glycerol-3-phosphate dehydrogenase [NAD(+)], cytoplasmic (GPD1)
2. Anteisotridecanoyl-CoA + Glycerol 3-phosphate => Coenzyme A + LysoPA(a-13:0/0:0); catalyst: Glycerol-3-phosphate acyltransferase (GPAM)
3. LysoPA(a-13:0/0:0) + Anteisotridecanoyl-CoA => PA(a-13:0/a-13:0) + Coenzyme A; catalyst: 1-Acyl-sn-glycerol-3-phosphate acyltransferase epsilon (AGPAT5)
4. Cytidine triphosphate + PA(a-13:0/a-13:0) => Pyrophosphate + CDP-DG(a-13:0/a-13:0); catalyst: Phosphatidate cytidylyltransferase 2 (CDS2)
5. CDP-DG(a-13:0/a-13:0) + Glycerol 3-phosphate => PGP(a-13:0/a-13:0) + Cytidine monophosphate; catalyst: CDP-diacylglycerol--glycerol-3-phosphate 3-phosphatidyltransferase, mitochondrial (PGS1)

Proteins:
Glycerol-3-phosphate dehydrogenase [NAD(+)], cytoplasmic (GPD1, P21695); 1-Acyl-sn-glycerol-3-phosphate acyltransferase epsilon (AGPAT5, Q9NUQ2); Phosphatidate cytidylyltransferase 2 (CDS2, O95674); CDP-diacylglycerol--glycerol-3-phosphate 3-phosphatidyltransferase, mitochondrial (PGS1, Q32NB8); Phosphatidylglycerophosphatase and protein-tyrosine phosphatase 1 (PTPMT1, Q8WUK0); Cardiolipin synthase (CRLS1, Q9UJA2); Glycerol-3-phosphate acyltransferase

Genes in the diagram:
GPAM

Metabolites:
Anteisotridecanoyl-CoA; CDP-DG(a-13:0/a-13:0); Coenzyme A; Cytidine monophosphate; Cytidine triphosphate; Dihydroxyacetone phosphate; Glycerol 3-phosphate; Hydrogen Ion; LysoPA(a-13:0/0:0); NAD; NADH; PA(a-13:0/a-13:0); PG(16:0/16:0); PGP(a-13:0/a-13:0); Phosphate; Pyrophosphate; Water

References:
PMID 16678169, PMID 21173190, PMID 22409430, PMID 18238778, PMID 24549054, PMID 7772607, PMID 14702039, PMID 17974005